MetaCyc:D-galactose detoxification in an organism or community that the file does not name
Subsystem of Model Exported from COBRA Toolbox (emilpaulitz/PCM), a genome-scale metabolic model of an organism or community that the file does not name. It holds 3 reactions and 6 genes.

reaction | equation | compartment | EC | gene rule | PMID
UGE_h: UDPG epimerase | UDP-Glucose <=> UDP-alpha-D-galactose | chloroplast | 5.1.3.2 | - | -
R00502: UTP:alpha-D-galactose-1-phosphate uridylyltransferase | Uridine triphosphate + alpha-D-Galactose 1-phosphate <=> Diphosphate, Pyrophosphate + UDP-alpha-D-galactose + H+, proton | chloroplast | 2.7.7.10, 2.7.7.64 | Potri.002G077400 or Potri.005G183200 or Potri.019G034400 or Potri.006G233200 | -
R01092: ATP:alpha-D-galactose 1-phosphotransferase | Adenosine 5-triphosphate + H+, proton + alpha-D-Galactose <=> Adenosine 5-diphosphate + alpha-D-Galactose 1-phosphate | chloroplast | 2.7.1.6 | Potri.008G102800 or Potri.010G148100 | -